Pathway: Oxidative phosphorylation - Lysinibacillus sp. RS11
KEGG pathway lyr00190
Organism: Lysinibacillus sp. RS11 (Prokaryotes > Bacteria > Bacilli > Lysinibacillus)
Derived from the reference map by orthology, which does not show that the pathway is active here.
Only part of this genome's gene assignments is listed here.
Class: Metabolism > Energy metabolism

Reactions:
* Succinate + Quinone => Fumarate + Hydroquinone. Quinone + Succinate <=> Hydroquinone + Fumarate (R02164, EC 1.3.5.1). Catalysed by succinate dehydrogenase flavoprotein subunit: sdhA (AB9L17_18365); succinate dehydrogenase iron-sulfur subunit: sdhB (AB9L17_18360).

Other genes on the map:
* atpE (AB9L17_03170): F-type H+-transporting ATPase subunit c [K02110]
* atpA (AB9L17_03185): F-type H+/Na+-transporting ATPase subunit alpha [K02111; EC 7.1.2.2, 7.2.2.1]
* atpD (AB9L17_03195): F-type H+/Na+-transporting ATPase subunit beta [K02112; EC 7.1.2.2, 7.2.2.1]
* atpG (AB9L17_03190): F-type H+-transporting ATPase subunit gamma [K02115]
* cyoE (AB9L17_04875): heme o synthase [K02257; EC 2.5.1.141]
* cyoE (AB9L17_16265): heme o synthase [K02257; EC 2.5.1.141]
* qoxC (AB9L17_17825): cytochrome aa3-600 menaquinol oxidase subunit III [K02828; EC 7.1.1.5]
* qcrB (AB9L17_07475): quinol---cytochrome c reductase cytochrome b subunit, bacillus type [K03887; EC 7.1.1.8]
* ppaX (AB9L17_20845): pyrophosphatase PpaX [K06019; EC 3.6.1.1]

Modules complete in this genome:
* Cytochrome bc1 complex respiratory unit (M00151)
* Cytochrome aa3-600 menaquinol oxidase (M00416)
* F-type ATPase, prokaryotes and chloroplasts (M00157)
